Vitamin B6 metabolism in Cupriavidus metallidurans CH34
Subsystem of KBase model GCF_000196015.1, a genome-scale metabolic model of Cupriavidus metallidurans CH34. It holds 11 reactions and 9 genes.
The model file names no subsystems; reactions are grouped by the subsystem or pathway that their identifiers have in BiGG, VMH, KEGG or MetaCyc, so a group may be only a fragment of its pathway.

1. pyridoxine 5'-phosphate synthase (rxn04070_c0), EC 2.6.99.2
   1-deoxy-D-xylulose5-phosphate + 3-Amino-2-oxopropyl phosphate -> 2 H2O + Phosphate + H+ + Pyridoxine phosphate  (cytosol)
   Genes: RMET_RS12115

2. ATP:pyridoxine 5'-phosphotransferase (rxn01396_c0), EC 2.7.1.-, 2.7.1.35
   ATP + Pyridoxol <-> ADP + H+ + Pyridoxine phosphate  (cytosol)
   Genes: RMET_RS21275

3. Pyridoxine 5-phosphate:oxygen oxidoreductase (deaminating) (rxn00209_c0), EC 1.4.3.5
   O2 + Pyridoxine phosphate -> Pyridoxal phosphate + H2O2  (cytosol)
   Genes: RMET_RS13280

4. ATP:pyridoxal 5'-phosphotransferase (rxn00124_c0), EC 2.7.1.35
   ATP + Pyridoxal <-> ADP + Pyridoxal phosphate + H+  (cytosol)
   Genes: RMET_RS21275

5. D-erythrose 4-phosphate:NAD+ oxidoreductase (rxn01331_c0), EC 1.2.1.72
   H2O + NAD + D-Erythrose4-phosphate -> NADH + 2 H+ + 4-Phosphoerythronate  (cytosol)
   Genes: RMET_RS14935 and RMET_RS07620

6. NAD-dependent threonine 4-phosphate dehydrogenase (rxn03951_c0), EC 1.1.1.262
   NAD + 4-(Phosphonooxy)-threonine <-> NADH + H+ + 2-Amino-3-oxo-4-phosphonooxybutyrate  (cytosol)
   Genes: RMET_RS02215 and RMET_RS13015

7. O-Phospho-4-hydroxy-L-threonine phospho-lyase (adding water) (rxn03446_c0), EC 4.2.3.1
   H2O + 4-(Phosphonooxy)-threonine -> Phosphate + 4-Hydroxy-L-threonine  (cytosol)
   Genes: RMET_RS09850

8. ATP:pyridoxal 5'-phosphotransferase (rxn01807_c0), EC 2.7.1.35
   ATP + PM <-> ADP + H+ + Pyridoxamine phosphate  (cytosol)
   Genes: RMET_RS21275

9. Pyridoxamine-5'-phosphate:oxygen oxidoreductase (deaminating) (rxn00208_c0), EC 1.4.3.5
   H2O + O2 + Pyridoxamine phosphate -> NH3 + Pyridoxal phosphate + H2O2  (cytosol)
   Genes: RMET_RS13280

10. O-Phospho-4-hydroxy-L-threonine:2-oxoglutarate aminotransferase (rxn03445_c0), EC 2.6.1.52
   2-Oxoglutarate + 4-(Phosphonooxy)-threonine <-> L-Glutamate + 2-Oxo-3-hydroxy-4-phosphobutanoate  (cytosol)
   Genes: RMET_RS03595

11. Pyridoxal 5-phosphate synthase (rxn05144_c0)
   L-Glutamine + Glyceraldehyde3-phosphate + D-Ribulose5-phosphate -> 3 H2O + Phosphate + Pyridoxal phosphate + L-Glutamate + H+  (cytosol)